Nitrogen metabolism in Prevotella nigrescens F0103
Subsystem of 702439.159 (emmamglass/PATHGENN), a genome-scale metabolic model of Prevotella nigrescens F0103. It holds 4 reactions and 11 genes.
The model file names no subsystems; reactions are grouped by the subsystem or pathway that their identifiers have in BiGG, VMH, KEGG or MetaCyc, so a group may be only a fragment of its pathway.
The model names genes by KEGG entries, such as mvn:Mevan_1152. These are probably homologs, not this organism's own genes.

1. reduced ferredoxin:dinitrogen oxidoreductase (ATP-hydrolysing), EC 1.18.6.1
   N2 + 16 H2O + 16 ATP + 8 Reducedferredoxin <=> H2 + 16 ADP + 16 Phosphate + 2 NH3 + 6 H+ + 8 Oxidizedferredoxin  (cytosol)
   Genes: mvn:Mevan_1152 or taci:TDSAC_1033

2. Hydroxylamine Reductase (Nadh), EC 1.7.1.10, 1.7.99.1
   Hydroxylamine + NADH + 2 H+ => H2O + NAD + NH3  (cytosol)
   Genes: pit:PIN17_A1463 or mew:MSWAN_2151

3. ammonia:ferricytochrome-c oxidoreductase, EC 1.7.2.2
   6 Cytochrome c3+ + 2 H2O + NH3 <=> Nitrite + 6 Cytochrome c2+ + 7 H+  (cytosol)
   Genes: pit:PIN17_A1458 or aseg:NCTC10977_00894 or yfr:AW19_1623 or pit:PIN17_A1457

4. ATP:carbamate phosphotransferase, EC 2.7.2.2
   Carbamate + ATP <=> ADP + Carbamoylphosphate  (cytosol)
   Genes: haxi:HAALTHF_04080n or pit:PIN17_A1328 or pit:PIN17_A1327